AGORA2 Staphylococcus aureus B147830, a genome-scale metabolic model of Staphylococcus aureus B147830: subsystems with one or two reactions

Polycyclic aromatic hydrocarbon degradation
1. Salicylate hydroxylase (EC 1.14.13.1)
   1-Hydroxy-2-naphthoate + 2 proton + Nicotinamide adenine dinucleotide - reduced + O2 → 1,2-Naphthalenediol + Carbon dioxide + Water + Nicotinamide adenine dinucleotide  (cytosol)
   Genes: U1K_RS15290
2. salicylate,NADH:oxygen oxidoreductase (1-hydroxylating, decarboxylating), EC 1.14.13.1
   proton + Nicotinamide adenine dinucleotide - reduced + O2 + Salicylic acid, o-Hydroxybenzoic acid → Catechol + Carbon dioxide + Water + Nicotinamide adenine dinucleotide  (cytosol)
   Genes: U1K_RS15290

Benzoate degradation
1. 4-oxalocrotonate tautomerase, EC 5.3.2.6
   2-Hydroxymuconate ⇌ 4-Oxalocrotonate  (cytosol)
   Genes: U1K_RS10435

Vitamin B6 metabolism
1. 4-Hydroxy-L-threonine synthase, EC 4.2.3.1
   Water + O-Phospho-4-hydroxy-L-threonine → 4-Hydroxy-L-threonine + hydrogenphosphate  (cytosol)
   Genes: U1K_RS10275
2. Pyridoxine biosynthesis glutamine amidotransferase, EC 2.4.2.-
   Glyceraldehyde 3-phosphate + L-glutamine + D-ribulose 5-phosphate(2-) → L-glutamate + 3 Water + proton + hydrogenphosphate + Pyridoxal 5-phosphate  (cytosol)
   Genes: U1K_RS06075 or U1K_RS06070

Aminobenzoate degradation
1. 4-Nitrophenyl phosphate phosphohydrolase, EC 3.1.3.1, 3.1.3.2, 3.1.3.41
   4-nitrophenyl phosphate(2-) + Water → proton + hydrogenphosphate + 4-Hydroxynitrobenzene, p-Nitrophenol  (cytosol)
   Genes: U1K_RS16870
2. Acylamide aminohydrolase, EC 3.5.1.4
   Benzamide + Water → benzoate + Ammonium  (cytosol)
   Genes: U1K_RS13960

Methane metabolism
1. D-arabino-3-Hexulose 6-phosphate formaldehyde-lyase, EC 4.1.2.43
   formaldehyde + D-ribulose 5-phosphate(2-) ⇌ D-arabino-6-Phospho-hex-3-ulose  (cytosol)
   Genes: U1K_RS06320
2. 6-phospho-3-hexuloisomerase, EC 5.3.1.27
   D-arabino-6-Phospho-hex-3-ulose ⇌ D-Fructose 6-phosphate  (cytosol)
   Genes: U1K_RS06325

Oxidative phosphorylation
1. Cytochrome Cbb3 oxidase (Ubiquinol), EC 1.10.3.10
   4 proton [cytosol] + 0.5 O2 [cytosol] + Ubiquinol-8 [cytosol] → Water [cytosol] + 4 proton [extracellular space] + Ubiquinone-8 [cytosol]
   Genes: 1157039.3.974_10.peg or 1157039.3.975_9.peg or 1157039.3.976_11.peg or 1157039.3.977_12.peg
2. Inorganic Diphosphatase, EC 3.6.1.1
   Water + Diphosphate → proton + 2 hydrogenphosphate  (cytosol)
   Genes: U1K_RS13520

tRNA Charging
1. glutamyl-tRNA reductase, EC 1.2.1.70
   L-Glutamyl-tRNA(Glu) + proton + Nicotinamide adenine dinucleotide phosphate - reduced → L-Glutamate 1-semialdehyde + Nicotinamide adenine dinucleotide phosphate + tRNA (Glu)  (cytosol)
   Genes: U1K_RS11955
2. Glutamyl-tRNA synthetase, EC 6.1.1.17
   ATP + L-glutamate + tRNA (Glu) → AMP + L-Glutamyl-tRNA(Glu) + Diphosphate  (cytosol)
   Genes: U1K_RS06115

Tetrahydrobiopterin metabolism
1. GTP Cyclohydrolase I, EC 3.5.4.16
   GTP + Water → 7,8-dihydroneopterin 3-triphosphate(4-) + Formate + proton  (cytosol)
   Genes: 1157039.3.450_2.peg

Miscellaneous
1. Carboxylic Acid Dissociation, EC 4.2.1.1
   Carbon dioxide + Water ⇌ proton + Bicarbonate  (cytosol)

Selenoamino acid metabolism
1. Cystathionine Gamma-Lyase, EC 4.4.1.1
   Water + selenomethionine ⇌ 2-Oxobutanoate + Methaneselenol + Ammonium  (cytosol)
   Genes: 1157039.3.381.peg

Biosynthesis of siderophore group nonribosomal peptides
1. isochorismatase, EC 3.3.2.1
   Water + Isochorismate → 2,3-Dihydro-2,3-dihydroxybenzoate + Pyruvate  (cytosol)
   Genes: U1K_RS16965

Nitrogen metabolism
1. nitric oxide dioxygenase, EC 1.14.12.17
   Nicotinamide adenine dinucleotide - reduced + 2 Nitric oxide + 2 O2 → proton + Nicotinamide adenine dinucleotide + 2 Nitrate  (cytosol)
   Genes: 1157039.3.187_88.peg
2. nitric oxide dioxygenase, EC 1.14.12.17
   Nicotinamide adenine dinucleotide phosphate - reduced + 2 Nitric oxide + 2 O2 → proton + Nicotinamide adenine dinucleotide phosphate + 2 Nitrate  (cytosol)
   Genes: 1157039.3.187_88.peg

Lipoate metabolism
1. RE1944, EC 2.3.1.65
   ATP + Lipoate ⇌ lipoyl-AMP(1-) + Diphosphate  (cytosol)
   Genes: U1K_RS05440 or U1K_RS08780

Sulfur metabolism
1. sulfite reductase (NADPH2), EC 1.8.1.2
   5 proton + 3 Nicotinamide adenine dinucleotide phosphate - reduced + Sulfite → 3 Water + Hydrogen sulfide + 3 Nicotinamide adenine dinucleotide phosphate  (cytosol)
   Genes: 1157039.3.2569_15.peg
2. Thioredoxin reductase (EC 1.8.1.9)
   proton + Nicotinamide adenine dinucleotide phosphate - reduced + Oxidized thioredoxin ⇌ Nicotinamide adenine dinucleotide phosphate + Reduced thioredoxin  (cytosol)
   Genes: U1K_RS15620 or U1K_RS07270 or U1K_RS10990

Others
1. Peptide-methionine thioredoxin-disulfide S-oxidoreductase
   Water + Peptide-L-methionine + Oxidized thioredoxin ⇌ Peptide-L-methionine (R)-S-oxide + Reduced thioredoxin  (cytosol)
   Genes: U1K_RS10730